A KEGG organism pathway
Organism: Brucella abortus bv. 2 86/8/59 (Prokaryotes > Bacteria > Alphaproteobacteria > Brucella)
Derived from the reference map by orthology, which does not show that the pathway is active here.

Reaction sequence 1:
1. Phosphoenolpyruvate + D-Erythrose 4-phosphate => 2-Dehydro-3-deoxy-D-arabino-heptonate 7-phosphate. Phosphoenolpyruvate + D-Erythrose 4-phosphate + H2O <=> 2-Dehydro-3-deoxy-D-arabino-heptonate 7-phosphate + Orthophosphate (R01826, EC 2.5.1.54). Catalysed by 3-deoxy-7-phosphoheptulonate synthase: DK55_1018.
2. 2-Dehydro-3-deoxy-D-arabino-heptonate 7-phosphate => 3-Dehydroquinate. 2-Dehydro-3-deoxy-D-arabino-heptonate 7-phosphate <=> 3-Dehydroquinate + Orthophosphate (R03083, EC 4.2.3.4). Catalysed by 3-dehydroquinate synthase: aroB (DK55_1960).
3. 3-Dehydroquinate <=> 3-Dehydroshikimate. 3-Dehydroquinate <=> 3-Dehydroshikimate + H2O (R03084, EC 4.2.1.10). Catalysed by 3-dehydroquinate dehydratase II: aroQ (DK55_917).
4. 3-Dehydroshikimate <=> Shikimate. Shikimate + NADP+ <=> 3-Dehydroshikimate + NADPH + H+ (R02413, EC 1.1.1.25). Catalysed by shikimate dehydrogenase: aroE (DK55_2003).
5. Shikimate => Shikimate 3-phosphate. ATP + Shikimate <=> ADP + Shikimate 3-phosphate (R02412, EC 2.7.1.71). Catalysed by shikimate kinase: DK55_1961.
6. Shikimate 3-phosphate <=> 5-O-(1-Carboxyvinyl)-3-phosphoshikimate. Phosphoenolpyruvate + Shikimate 3-phosphate <=> Orthophosphate + 5-O-(1-Carboxyvinyl)-3-phosphoshikimate (R03460, EC 2.5.1.19). Catalysed by 3-phosphoshikimate 1-carboxyvinyltransferase: aroA (DK55_47).
7. 5-O-(1-Carboxyvinyl)-3-phosphoshikimate => Chorismate. 5-O-(1-Carboxyvinyl)-3-phosphoshikimate <=> Chorismate + Orthophosphate (R01714, EC 4.2.3.5). Catalysed by chorismate synthase: aroC (DK55_463).

Reaction sequence 2:
1. Chorismate => Anthranilate. Chorismate + Ammonia <=> Anthranilate + Pyruvate + H2O (R00985, EC 4.1.3.27). Catalysed by anthranilate synthase: DK55_1540. Alternatively: Chorismate + L-Glutamine <=> Anthranilate + Pyruvate + L-Glutamate (R00986, EC 4.1.3.27). Catalysed by anthranilate synthase: DK55_1540.
2. Anthranilate <=> N-(5-Phospho-D-ribosyl)anthranilate. N-(5-Phospho-D-ribosyl)anthranilate + Diphosphate <=> Anthranilate + 5-Phospho-alpha-D-ribose 1-diphosphate (R01073, EC 2.4.2.18). Catalysed by anthranilate phosphoribosyltransferase: trpD (DK55_1146).
3. N-(5-Phospho-D-ribosyl)anthranilate <=> 1-(2-Carboxyphenylamino)-1-deoxy-D-ribulose 5-phosphate (R03509, EC 5.3.1.24). Catalysed by phosphoribosylanthranilate isomerase: DK55_2042.
4. 1-(2-Carboxyphenylamino)-1-deoxy-D-ribulose 5-phosphate <=> Indoleglycerol phosphate. 1-(2-Carboxyphenylamino)-1-deoxy-D-ribulose 5-phosphate <=> Indoleglycerol phosphate + CO2 + H2O (R03508, EC 4.1.1.48). Catalysed by indole-3-glycerol phosphate synthase: DK55_1147.
5. Indoleglycerol phosphate <=> L-Tryptophan. L-Serine + Indoleglycerol phosphate <=> L-Tryptophan + D-Glyceraldehyde 3-phosphate + H2O (R02722, EC 4.2.1.20). Catalysed by tryptophan synthase alpha chain: trpA (DK55_2039); tryptophan synthase beta chain: trpB (DK55_2041).

Reaction sequence 3:
1. Chorismate <=> Prephenate (R01715, EC 5.4.99.5). Catalysed by chorismate mutase: DK55_1772.
2. Prephenate => Phenylpyruvate. Prephenate <=> Phenylpyruvate + H2O + CO2 (R01373, EC 4.2.1.51). Catalysed by prephenate dehydratase: DK55_58.
3. Phenylpyruvate <=> L-Phenylalanine. L-Phenylalanine + 2-Oxoglutarate <=> Phenylpyruvate + L-Glutamate (R00694, EC 2.6.1.1, 2.6.1.9). Catalysed by aspartate aminotransferase: DK55_1474; histidinol-phosphate aminotransferase: hisC (DK55_1923), DK55_660.

Further reactions:
  Prephenate <=> 3-(4-Hydroxyphenyl)pyruvate. Prephenate + NAD+ <=> 3-(4-Hydroxyphenyl)pyruvate + CO2 + NADH + H+ (R01728, EC 1.3.1.12). Catalysed by cyclohexadieny/prephenate dehydrogenase: DK55_1925.
  3-(4-Hydroxyphenyl)pyruvate <=> L-Tyrosine. L-Tyrosine + 2-Oxoglutarate <=> 3-(4-Hydroxyphenyl)pyruvate + L-Glutamate (R00734, EC 2.6.1.1, 2.6.1.9). Catalysed by aspartate aminotransferase: DK55_1474; histidinol-phosphate aminotransferase: hisC, DK55_660.
  L-Arogenate => L-Tyrosine. L-Arogenate + NAD+ <=> L-Tyrosine + CO2 + NADH + H+ (R00732, EC 1.3.1.43). Catalysed by cyclohexadieny/prephenate dehydrogenase: DK55_1925.
  L-Arogenate => L-Phenylalanine. L-Arogenate <=> L-Phenylalanine + H2O + CO2 (R00691, EC 4.2.1.51). Catalysed by prephenate dehydratase: DK55_58.
  Indoleglycerol phosphate <=> Indole. Indoleglycerol phosphate <=> Indole + D-Glyceraldehyde 3-phosphate (R02340, EC 4.2.1.20). Catalysed by tryptophan synthase alpha chain: trpA; tryptophan synthase beta chain: trpB.
  Indole => L-Tryptophan. L-Serine + Indole <=> L-Tryptophan + H2O (R00674, EC 4.2.1.20). Catalysed by tryptophan synthase alpha chain: trpA; tryptophan synthase beta chain: trpB.

The pathway described above: Phenylalanine, tyrosine and tryptophan biosynthesis - Brucella abortus bv. 2 86/8/59
KEGG pathway babo00400
Class: Metabolism > Amino acid metabolism

Modules complete in this genome:
  Shikimate pathway, phosphoenolpyruvate + erythrose-4P => chorismate (M00022)
  Tryptophan biosynthesis, chorismate => tryptophan (M00023)
